One subsystem of Mada106 (Talon-Jost/SynCom), a genome-scale metabolic model of an organism or community that the file does not name: 3 reactions and 5 genes.

- O2 + L-Tyrosine + Tetrahydrobiopterin => H2O + Dihydrobiopterin + L-Dopa in the cytosol. L-Tyrosine,tetrahydrobiopterin:oxygen oxidoreductase (3-hydroxylating) (EC 1.14.16.2), encoded by gnl_DSMZ_unitig_0_quiver_consensus_2694053_2693163.
- 2-Oxoglutarate + L-Dopa <=> L-Glutamate + 3-(3,4-Dihydroxyphenyl)pyruvate in the cytosol. 3,4-Dihydroxy-L-phenylalanine:2-oxoglutarate aminotransferase (EC 2.6.1.49), encoded by gnl_DSMZ_unitig_0_quiver_consensus_1021363_1022832 or gnl_DSMZ_unitig_0_quiver_consensus_1032989_1034404 or gnl_DSMZ_unitig_0_quiver_consensus_1567961_1566486 or gnl_DSMZ_unitig_0_quiver_consensus_2879809_2881311.
- O2 + L-Tyrosine + Tetrahydrobiopterin => L-Dopa + 4a-Hydroxytetrahydrobiopterin in the cytosol. L-tyrosine,tetrahydrobiopterin:oxygen oxidoreductase(3-hydroxylating) (EC 1.14.16.2), encoded by gnl_DSMZ_unitig_0_quiver_consensus_2694053_2693163.

Genes: gnl_DSMZ_unitig_0_quiver_consensus_2694053_2693163, gnl_DSMZ_unitig_0_quiver_consensus_1021363_1022832, gnl_DSMZ_unitig_0_quiver_consensus_1032989_1034404, gnl_DSMZ_unitig_0_quiver_consensus_1567961_1566486, gnl_DSMZ_unitig_0_quiver_consensus_2879809_2881311

Subsystem: rosmarinic acid biosynthesis II